One subsystem of 1316412.3 (emmamglass/Bacterial_Pathogens_GENRE_Database), a genome-scale metabolic model of Streptococcus sp. HSISS3: 7 reactions and 5 genes.
The model file names no subsystems; reactions are grouped by the subsystem or pathway that their identifiers have in BiGG, VMH, KEGG or MetaCyc, so a group may be only a fragment of its pathway.
Identifiers like ccv:CCV52592_0433 are KEGG genes, often of other species, which seem to stand in for this genome's matching genes.

reaction | equation | compartment | EC | gene rule | PMID
Fumarate Hydratase | L-Malate ⇌ H2O + Fumarate | cytosol | 4.2.1.2 | ccv:CCV52592_0433 | -
Complex_II | Q + Succinate ⇌ QH2 + Fumarate | cytosol | 1.3.5.1 | lpd:AYR62_15150 | -
Citrate Synthase | H2O + Acetyl-CoA + Oxaloacetate → Citrate + CoA + H+ | cytosol | 2.3.3.1, 2.3.3.16, 2.3.3.3 | stf:Ssal_01365 | -
Aconitate Hydratase | Citrate ⇌ H2O + cis-Aconitate | cytosol | 4.2.1.3, 4.2.1.4 | ssah:HSISS4_00697 | -
Aconitate Hydratase, Cytoplasmic, Putative / Citrate Hydro-Lyase/Aconitase, Putative | cis-Aconitate + H2O ⇌ Isocitrate | cytosol | 4.2.1.3 | ssah:HSISS4_00697 | -
Isocitrate:Nadp+ Oxidoreductase | Isocitrate + NADP ⇌ NADPH + H+ + Oxalosuccinate | cytosol | 1.1.1.42 | seqi:A6J79_06885 | -
IDH (ambiguous) | Oxalosuccinate + H+ → CO2 + 2-Oxoglutarate | cytosol | 1.1.1.42, 4.1.1.- | seqi:A6J79_06885 | -

Genes: ccv:CCV52592_0433, stf:Ssal_01365, lpd:AYR62_15150, seqi:A6J79_06885, ssah:HSISS4_00697

Subsystem: Citrate cycle (TCA cycle)